One subsystem of AGORA2 Escherichia coli KTE85, a genome-scale metabolic model of Escherichia coli KTE85, version 2.01: 15 reactions and 24 genes.

1. 4-amino-5-hydroxymethyl-2-methylpyrimidine synthetase
   5-amino-1-(5-phospho-D-ribosyl)imidazole + Water => 4-Amino-5-hydroxymethyl-2-methylpyrimidine + glycolaldehyde + 0.5 O2 + hydrogenphosphate  (cytosol)
   Genes: WGO_RS02005

2. hydroxymethylpyrimidine kinase (ATP), EC 2.7.1.49
   4-Amino-5-hydroxymethyl-2-methylpyrimidine + ATP => 4-Amino-2-methyl-5-phosphomethylpyrimidine + ADP + proton  (cytosol)
   Genes: WGO_RS12775

3. phosphomethylpyrimidine kinase, EC 2.7.4.7
   4-Amino-2-methyl-5-phosphomethylpyrimidine + ATP => 2-Methyl-4-amino-5-hydroxymethylpyrimidine diphosphate + ADP  (cytosol)
   Genes: 1169364.3.2232_18.peg

4. thiamine-phosphate diphosphorylase, EC 2.5.1.3
   2-Methyl-4-amino-5-hydroxymethylpyrimidine diphosphate + 4-Methyl-5-(2-phosphoethyl)-thiazole + proton => Diphosphate + Thiamin monophosphate  (cytosol)
   Genes: WGO_RS02010

5. Thiamin Phosphatase, EC 3.1.3.1, 3.1.3.100, 3.1.3.2
   Water + Thiamin monophosphate => hydrogenphosphate + Thiamin  (cytosol)
   Genes: WP_001538879.1

6. thiamine kinase, EC 2.7.1.89
   ATP + Thiamin => ADP + proton + Thiamin monophosphate  (cytosol)
   Genes: WGO_RS18710 or WP_001116602.1

7. thiamine-phosphate kinase, EC 2.7.4.16
   ATP + Thiamin monophosphate => ADP + Thiamine diphosphate  (cytosol)
   Genes: WP_000752121.1 or WGO_RS23540

8. Thiamine-phosphate diphosphorylase
   2-Methyl-4-amino-5-hydroxymethylpyrimidine diphosphate + 4-Methyl-5-[2-(phosphonooxy)ethyl]-1,3-thiazole-2-carboxylate + 2 proton <=> Carbon dioxide + Diphosphate + Thiamin monophosphate  (cytosol)
   Genes: 1169364.3.4341_5.peg

9. thiaminase, EC 3.5.99.2
   Water + Thiamin => 4-Amino-5-hydroxymethyl-2-methylpyrimidine + 4-Methyl-5-(2-hydroxyethyl)-thiazole + proton  (cytosol)
   Genes: WP_001538456.1 or WP_000766877.1 or WGO_RS20680 or WP_001539811.1

10. hydroxyethylthiazole kinase, EC 2.7.1.50
   4-Methyl-5-(2-hydroxyethyl)-thiazole + ATP => 4-Methyl-5-(2-phosphoethyl)-thiazole + ADP + proton  (cytosol)
   Genes: WP_001538958.1 or WGO_RS12770

11. 4-amino-2-methyl-5-phosphomethylpyrimidine synthetase
   5-amino-1-(5-phospho-D-ribosyl)imidazole + Water + Nicotinamide adenine dinucleotide => 4-Amino-2-methyl-5-phosphomethylpyrimidine + 2 Formate + 3 proton + Nicotinamide adenine dinucleotide - reduced  (cytosol)

12. 4-amino-2-methyl-5-phosphomethylpyrimidine synthetase
   5-amino-1-(5-phospho-D-ribosyl)imidazole + S-Adenosyl-L-methionine => 4-Amino-2-methyl-5-phosphomethylpyrimidine + carbon monoxide + 5-Deoxyadenosine + Formate + 2 proton + L-methionine  (cytosol)
   Genes: 1169364.3.4342_16.peg

13. tRNA uracil 4-sulfurtransferase
   Adenylyl-[ThiS protein] + S-sulfanylcysteine-[IscS protein] + Nicotinamide adenine dinucleotide phosphate - reduced <=> AMP + HS-[IscS protein] + Nicotinamide adenine dinucleotide phosphate + Thiocarboxy-[ThiS protein]  (cytosol)
   Genes: 1169364.3.424_15.peg

14. Thiazole synthase
   1-deoxy-D-xylulose 5-phosphate + Iminoglycine + Thiocarboxy-[ThiS protein] <=> 2-[(2R,5Z)-2-Carboxy-4-methylthiazol-5(2H)-ylidene]ethyl phosphate + 2 Water + proton + [ThiS protein]  (cytosol)
   Genes: 1169364.3.4338.peg

15. thiazole phosphate synthesis
   ATP + L-cysteine + 1-deoxy-D-xylulose 5-phosphate + L-tyrosine => 4-Hydroxy-benzyl alcohol + 4-Methyl-5-(2-phosphoethyl)-thiazole + L-alanine + AMP + Carbon dioxide + Water + proton + Diphosphate  (cytosol)
   Genes: unknown gene and WGO_RS02015 and unknown gene and (WGO_RS02020 or WP_001166248.1) and WP_001538803.1 and WGO_RS02025

Subsystem: Thiamine metabolism